One subsystem of AGORA2 Escherichia coli P0298942 1, a genome-scale metabolic model of Escherichia coli P0298942 1, version 2.01: 23 reactions and 17 genes.

1. Carbamoyl-Phosphate Synthase (Glutamine-Hydrolysing), EC 6.3.5.5
   2 ATP + L-glutamine + Water + Bicarbonate -> 2 ADP + Carbamoyl phosphate + L-glutamate + 2 proton + hydrogenphosphate  (cytosol)
   Genes: 1116141.3.192_4.peg or 1116141.3.193_1.peg

2. aspartate carbamoyltransferase, EC 2.1.3.2
   L-aspartate + Carbamoyl phosphate -> N-Carbamoyl-L-aspartate + proton + hydrogenphosphate  (cytosol)
   Genes: 1116141.3.4931_5.peg

3. Dihydroorotase, EC 3.5.2.3
   (S)-dihydroorotate + Water <-> N-Carbamoyl-L-aspartate + proton  (cytosol)
   Genes: 1116141.3.1712_6.peg

4. CTP Synthase (Glutamine), EC 6.3.4.2
   ATP + L-glutamine + Water + UTP -> ADP + CTP + L-glutamate + 2 proton + hydrogenphosphate  (cytosol)
   Genes: 1116141.3.3229_19.peg

5. dihydoorotic acid dehydrogenase (quinone8), EC 1.3.5.2
   (S)-dihydroorotate + Ubiquinone-8 -> Orotate + Ubiquinol-8  (cytosol)
   Genes: 1116141.3.1595_12.peg

6. Orotidine-5-phosphate pyrophosphate phosphoribosyltransferase, EC 2.4.2.10
   Orotate + 5-Phospho-alpha-D-ribose 1-diphosphate -> Orotidine 5-phosphate + Diphosphate  (cytosol)
   Genes: 1116141.3.4239_13.peg

7. Orotidine-5-Phosphate Decarboxylase, EC 4.1.1.23
   proton + Orotidine 5-phosphate -> Carbon dioxide + UMP  (cytosol)
   Genes: 1116141.3.2063_14.peg

8. dihydroorotic acid (menaquinone-8), EC 1.3.5.2
   (S)-dihydroorotate + Menaquinone 8 -> Menaquinol 8 + Orotate  (cytosol)
   Genes: 1116141.3.1595_12.peg

9. Uridine Kinase (ATP:Uridine), EC 2.7.1.213, 2.7.1.48
   ATP + Uridine -> ADP + proton + UMP  (cytosol)
   Genes: ECP02989421_RS12645

10. cytidine kinase (dCTP:Cytidine), EC 2.7.1.48
   Cytidine + dCTP -> CMP + dCDP + proton  (cytosol)
   Genes: ECP02989421_RS12645

11. cytidine kinase (dUTP:Cytidine), EC 2.7.1.48
   Cytidine + dUTP -> CMP + dUDP + proton  (cytosol)
   Genes: ECP02989421_RS12645

12. cytidine kinase (dATP:Cytidine), EC 2.7.1.48
   Cytidine + dATP -> CMP + dADP + proton  (cytosol)
   Genes: ECP02989421_RS12645

13. cytidine kinase (dGTP:Cytidine), EC 2.7.1.48
   Cytidine + dGTP -> CMP + dGDP + proton  (cytosol)
   Genes: ECP02989421_RS12645

14. cytidine kinase (dTTP:Cytidine), EC 2.7.1.48
   Cytidine + dTTP -> CMP + dTDP + proton  (cytosol)
   Genes: ECP02989421_RS12645

15. uridine kinase (GTP:Uridine), EC 2.7.1.48
   GTP + Uridine -> GDP + proton + UMP  (cytosol)
   Genes: ECP02989421_RS12645

16. uridine kinase (ITP:Uridine), EC 2.7.1.48
   ITP(3-) + Uridine -> proton + IDP(3-) + UMP  (cytosol)
   Genes: ECP02989421_RS12645

17. uridine kinase (UTP:Uridine), EC 2.7.1.48
   Uridine + UTP -> proton + UDP + UMP  (cytosol)
   Genes: ECP02989421_RS12645

18. uridine kinase (dCTP:Uridine), EC 2.7.1.48
   dCTP + Uridine -> dCDP + proton + UMP  (cytosol)
   Genes: ECP02989421_RS12645

19. uridine kinase (dUTP:Uridine), EC 2.7.1.48
   dUTP + Uridine -> dUDP + proton + UMP  (cytosol)
   Genes: ECP02989421_RS12645

20. uridine kinase (dATP:Uridine), EC 2.7.1.48
   dATP + Uridine -> dADP + proton + UMP  (cytosol)
   Genes: ECP02989421_RS12645

21. uridine kinase (dGTP:Uridine), EC 2.7.1.48
   dGTP + Uridine -> dGDP + proton + UMP  (cytosol)
   Genes: ECP02989421_RS12645

22. uridine kinase (dTTP:Uridine), EC 2.7.1.48
   dTTP + Uridine -> dTDP + proton + UMP  (cytosol)
   Genes: ECP02989421_RS12645

23. yUMP synthetase, EC 4.2.1.70
   alpha-D-Ribose 5-phosphate + uracil <-> Water + Pseudouridine 5-phosphate  (cytosol)
   Genes: (ECP02989421_RS13985 and ECP02989421_RS19225) or (ECP02989421_RS08995 and ECP02989421_RS08745 and ECP02989421_RS13280 and ECP02989421_RS01060 and ECP02989421_RS10290 and ECP02989421_RS15355)

Subsystem: Pyrimidine synthesis